Reactions with no subsystem in Bifidobacterium asteroides PRL2011
Subsystem of EMBL GEMs Bifidobacterium asteroides PRL2011, a genome-scale metabolic model of Bifidobacterium asteroides PRL2011. It holds 9 reactions and 6 genes.

- Acetaldehyde + H+ + NADPH => Ethanol + NADP+ in the cytosol. Alcohol dehydrogenase (ethanol, NADP) (EC 1.1.1.71), encoded by WP_052108387.1.
- 2-Hydroxyhepta-2-4-dienedioate <=> 2-Oxohept-3-ene-1,7-dioate in the cytosol. 2-hydroxyhepta-2,4-diene-1,7-dioate isomerase, no gene assigned.
- (S)-2-Acetolactate + H+ + NADPH => (R)-2,3-Dihydroxy-3-methylbutanoate + NADP+ in the cytosol. Acetohydroxy acid isomeroreductase (EC 1.1.1.86), encoded by WP_015022635.1.
- Nicotinate D-ribonucleotide + Diphosphate <=> H+ + Nicotinate + 5-Phospho-alpha-D-ribose 1-diphosphate in the cytosol. Nicotinate phosphoribosyltransferase, encoded by WP_015021384.1.
- 3-Phospho-D-glyceroyl phosphate + ADP <=> 3-Phospho-D-glycerate + ATP in the cytosol. Phosphoglycerate kinase, encoded by WP_015021837.1.
- 3-Phospho-D-glycerate <=> D-Glycerate 2-phosphate in the cytosol. Phosphoglycerate mutase (EC 5.4.2.12), encoded by WP_033511624.1.
- CoA + Pyruvate + Ferredoxin (oxidized form 4:2) <=> Acetyl-CoA + CO2 + H+ + Ferredoxin (reduced form 4:2) in the cytosol. Pyruvate synthase, no gene assigned.
- D-Glucose 6-phosphate + H2O => D-Glucose + Phosphate in the cytosol. PPGKr (EC 3.1.3.9), encoded by WP_015022089.1.
- 0.000215957 10-Formyltetrahydrofolate + 0.497466 L-Alanine + 0.000215957 S-Adenosyl-L-methionine + 0.286451 L-Arginine + 0.233442 L-Asparagine + 0.233442 L-Aspartate + 52.4155 ATP + 0.00504062 Calcium + 0.00504062 Chloride + 0.000557809 CoA + 9.68419e-05 Co2+ + 0.129292 CTP + 0.000686609 Cu2+ + 0.0886878 L-Cysteine + 0.0253397 DATP + 0.0261638 DCTP + 0.0261638 DGTP + 0.0253397 DTTP + 0.000215957 FAD + 0.00650293 Fe2+ + 0.00756142 Fe3+ + 0.254849 L-Glutamine + 0.254849 L-Glutamate + 0.59329 Glycine + 0.208303 GTP + 47.0666 H2O + 0.0917461 L-Histidine + 0.281354 L-Isoleucine + 0.189029 Potassium + 0.436303 L-Leucine + 0.332324 L-Lysine + 0.148832 L-Methionine + 0.00840103 Magnesium + 0.000215957 5,10-Methylenetetrahydrofolate + 0.000669178 Mn2+ + 9.68419e-05 Menaquinol 8 + 0.00177318 NAD+ + 0.000432883 NADP+ + 0.179414 L-Phenylalanine + 0.214074 L-Proline + 0.000215957 Pyridoxal 5'-phosphate + 0.000215957 Riboflavin + 0.208977 L-Serine + 0.004201 Sulfate + 0.000215957 5,6,7,8-Tetrahydrofolate + 0.000215957 Thiamine diphosphate + 0.245675 L-Threonine + 0.0550478 L-Tryptophan + 0.133541 L-Tyrosine + 0.0968419 Undecaprenyl-diphospho-N-acetylmuramoyl-(N-acetylglucosamine)-L-ala-D-glu-meso-2,6-diaminopimeloyl-D-ala-D-ala + 0.139553 UTP + 0.409798 L-Valine + 0.000330231 Zinc => 52.2462 ADP + 52.2462 H+ + 52.242 Phosphate + 0.749462 Diphosphate in the cytosol. Biomass reaction, no gene assigned.

Genes: WP_052108387.1, WP_015022635.1, WP_015021384.1, WP_015021837.1, WP_033511624.1, WP_015022089.1